# Nucleotide metabolism - Utexia brackfieldae
KEGG pathway ubr01232
Organism: Utexia brackfieldae (Prokaryotes > Bacteria > other Gammaproteobacteria > Utexia)
Projected from a reference pathway through KEGG orthologs, so not all of it need apply to this organism.
Only part of this genome's gene assignments is listed here.
Class: Pathway map

[Deoxyribonucleotide biosynthesis, ADP/GDP/CDP/UDP => dATP/dGTP/dCTP/dUTP (module M00053, complete in this genome)]
1. ADP => dADP. dADP + Thioredoxin disulfide + H2O <=> Thioredoxin + ADP (R02017, EC 1.17.4.1). Catalysed by ribonucleoside-diphosphate reductase alpha chain: nrdA (RHO15_10240); ribonucleoside-diphosphate reductase beta chain: nrdB (RHO15_10245).
2. dADP <=> dATP. ATP + dADP <=> ADP + dATP (R01137, EC 2.7.4.6). Catalysed by nucleoside-diphosphate kinase: ndk (RHO15_04670).
3. New starting compound: GDP => dGDP. dGDP + Thioredoxin disulfide + H2O <=> GDP + Thioredoxin (R02019, EC 1.17.4.1). Catalysed by ribonucleoside-diphosphate reductase alpha chain: nrdA; ribonucleoside-diphosphate reductase beta chain: nrdB.
4. dGDP <=> dGTP. ATP + dGDP <=> ADP + dGTP (R01857, EC 2.7.4.6). Catalysed by nucleoside-diphosphate kinase: ndk.
5. New starting compound: CDP => dCDP. dCDP + Thioredoxin disulfide + H2O <=> Thioredoxin + CDP (R02024, EC 1.17.4.1). Catalysed by ribonucleoside-diphosphate reductase alpha chain: nrdA; ribonucleoside-diphosphate reductase beta chain: nrdB.
6. dCDP <=> dCTP. ATP + dCDP <=> ADP + dCTP (R02326, EC 2.7.4.6). Catalysed by nucleoside-diphosphate kinase: ndk.
7. New starting compound: UDP <=> dUDP. dUDP + Thioredoxin disulfide + H2O <=> Thioredoxin + UDP (R02018, EC 1.17.4.1). Catalysed by ribonucleoside-diphosphate reductase alpha chain: nrdA; ribonucleoside-diphosphate reductase beta chain: nrdB.
8. dUDP <=> dUTP. ATP + dUDP <=> ADP + dUTP (R02331, EC 2.7.4.6). Catalysed by nucleoside-diphosphate kinase: ndk.

[Pyrimidine deoxyribonucleotide biosynthesis, UDP => dTTP (module M00938, complete in this genome)]
1. UDP <=> dUDP. Reaction R02018 (nrdA, nrdB), as in step 7 of module M00053.
2. dUDP <=> dUTP. Reaction R02331 (ndk), as in step 8 of module M00053.
3. dUTP => dUMP. dUTP + H2O <=> dUMP + Diphosphate (R02100, EC 3.6.1.23). Catalysed by dUTP diphosphatase: dut (RHO15_02175).
4. dUMP => dTMP. dUMP + 5,10-Methylenetetrahydrofolate <=> Dihydrofolate + dTMP (R02101, EC 2.1.1.45). Catalysed by thymidylate synthase: thyA (RHO15_00700).
5. dTMP => dTDP. ATP + dTMP <=> ADP + dTDP (R02094, EC 2.7.4.9). Catalysed by dTMP kinase: tmk (RHO15_03780).
6. dTDP <=> dTTP. ATP + dTDP <=> ADP + dTTP (R02093, EC 2.7.4.6). Catalysed by nucleoside-diphosphate kinase: ndk.

[Guanine ribonucleotide biosynthesis, IMP => GDP,GTP (module M00050, complete in this genome)]
1. IMP => Xanthosine 5'-phosphate. IMP + NAD+ + H2O <=> Xanthosine 5'-phosphate + NADH + H+ (R01130, EC 1.1.1.205). Catalysed by IMP dehydrogenase: guaB (RHO15_08420).
2. Xanthosine 5'-phosphate => GMP. ATP + Xanthosine 5'-phosphate + Ammonia <=> AMP + Diphosphate + GMP (R01230, EC 6.3.5.2). Catalysed by GMP synthase (glutamine-hydrolysing): guaA (RHO15_07400). Alternatively: ATP + Xanthosine 5'-phosphate + L-Glutamine + H2O <=> AMP + Diphosphate + GMP + L-Glutamate (R01231, EC 6.3.5.2). Catalysed by GMP synthase (glutamine-hydrolysing): guaA.
3. GMP <=> GDP. ATP + GMP <=> ADP + GDP (R00332, EC 2.7.4.8). Catalysed by guanylate kinase: gmk (RHO15_04080).
4. GDP <=> GTP. ATP + GDP <=> ADP + GTP (R00330, EC 2.7.4.6). Catalysed by nucleoside-diphosphate kinase: ndk.

[Pyrimidine ribonucleotide biosynthesis, UMP => UDP/UTP,CDP/CTP (module M00052, complete in this genome)]
1. UMP <=> UDP. ATP + UMP <=> ADP + UDP (R00158, EC 2.7.4.22). Catalysed by uridylate kinase: pyrH (RHO15_01370).
2. UDP <=> UTP. ATP + UDP <=> ADP + UTP (R00156, EC 2.7.4.6). Catalysed by nucleoside-diphosphate kinase: ndk.
3. UTP => CTP. ATP + UTP + Ammonia <=> ADP + Orthophosphate + CTP (R00571, EC 6.3.4.2). Catalysed by CTP synthase: pyrG (RHO15_04545). Alternatively: ATP + UTP + L-Glutamine + H2O <=> ADP + Orthophosphate + CTP + L-Glutamate (R00573, EC 6.3.4.2). Catalysed by CTP synthase: pyrG.
4. CTP <=> CDP. ATP + CDP <=> ADP + CTP (R00570, EC 2.7.4.6). Catalysed by nucleoside-diphosphate kinase: ndk.

[Adenine ribonucleotide biosynthesis, IMP => ADP,ATP (module M00049, complete in this genome)]
1. IMP => N6-(1,2-Dicarboxyethyl)-AMP. Reaction R01135.
2. N6-(1,2-Dicarboxyethyl)-AMP => AMP. N6-(1,2-Dicarboxyethyl)-AMP <=> Fumarate + AMP (R01083, EC 4.3.2.2). Catalysed by adenylosuccinate lyase: purB (RHO15_05625).
3. AMP <=> ADP. ATP + AMP <=> 2 ADP (R00127, EC 2.7.4.3). Catalysed by adenylate kinase: adk (RHO15_00330).
4. ADP <=> ATP. ATP + NDP <=> ADP + Nucleoside triphosphate (R00331, EC 2.7.4.6). Catalysed by nucleoside-diphosphate kinase: ndk.

[Further reactions]
Adenosine => Inosine. Adenosine + H2O <=> Inosine + Ammonia (R01560, EC 3.5.4.4). Catalysed by purine-nucleoside/S-methyl-5'-thioadenosine phosphorylase / adenosine deaminase: pgeF (RHO15_08650).
Inosine <=> Hypoxanthine. Inosine + Orthophosphate <=> Hypoxanthine + alpha-D-Ribose 1-phosphate (R01863, EC 2.4.2.1). Catalysed by purine-nucleoside/S-methyl-5'-thioadenosine phosphorylase / adenosine deaminase: pgeF.
Guanosine <=> Guanine. Guanosine + Orthophosphate <=> Guanine + alpha-D-Ribose 1-phosphate (R02147, EC 2.4.2.1). Catalysed by purine-nucleoside/S-methyl-5'-thioadenosine phosphorylase / adenosine deaminase: pgeF.
AMP => Adenine. AMP + H2O <=> Adenine + D-Ribose 5-phosphate (R00182, EC 3.2.2.4). Catalysed by pyrimidine/purine-5'-nucleotide nucleosidase: ppnN (RHO15_00610).
Adenine <=> AMP. AMP + Diphosphate <=> Adenine + 5-Phospho-alpha-D-ribose 1-diphosphate (R00190, EC 2.4.2.7). Catalysed by adenine phosphoribosyltransferase: apt (RHO15_06085).
Hypoxanthine => IMP. IMP + Diphosphate <=> Hypoxanthine + 5-Phospho-alpha-D-ribose 1-diphosphate (R01132, EC 2.4.2.8). Catalysed by hypoxanthine phosphoribosyltransferase: hpt (RHO15_03980).
dGTP => Deoxyguanosine. dGTP + H2O <=> Deoxyguanosine + Triphosphate (R01856, EC 3.1.5.1). Catalysed by dGTPase: dgt (RHO15_04815).
dGMP => Deoxyguanosine. dGMP + H2O <=> Deoxyguanosine + Orthophosphate (R01968, EC 3.1.3.89). Catalysed by 5'-deoxynucleotidase: yfbR (RHO15_04220).
Guanine => GMP. GMP + Diphosphate <=> Guanine + 5-Phospho-alpha-D-ribose 1-diphosphate (R01229, EC 2.4.2.22, 2.4.2.8). Catalysed by hypoxanthine phosphoribosyltransferase: hpt; xanthine phosphoribosyltransferase: gpt (RHO15_06640).
dGMP <=> dGDP. ATP + dGMP <=> ADP + dGDP (R02090, EC 2.7.4.8). Catalysed by guanylate kinase: gmk.
CMP => Cytosine. CMP + H2O <=> Cytosine + D-Ribose 5-phosphate (R00510, EC 3.2.2.10). Catalysed by pyrimidine/purine-5'-nucleotide nucleosidase: ppnN.
Uracil => UMP. UMP + Diphosphate <=> Uracil + 5-Phospho-alpha-D-ribose 1-diphosphate (R00966, EC 2.4.2.9). Catalysed by uracil phosphoribosyltransferase: upp (RHO15_01205).
UMP => Uracil. UMP + H2O <=> Uracil + D-Ribose 5-phosphate (R12955, EC 3.2.2.10). Catalysed by pyrimidine/purine-5'-nucleotide nucleosidase: ppnN.
CMP <=> CDP. ATP + CMP <=> ADP + CDP (R00512, EC 2.7.4.25). Catalysed by CMP/dCMP kinase: cmk (RHO15_08790).
dUMP => dUDP. ATP + dUMP <=> ADP + dUDP (R02098, EC 2.7.4.9). Catalysed by dTMP kinase: tmk.
dUMP => Deoxyuridine. dUMP + H2O <=> Deoxyuridine + Orthophosphate (R02102, EC 3.1.3.89). Catalysed by 5'-deoxynucleotidase: yfbR.
dCMP => Deoxycytidine. dCMP + H2O <=> Deoxycytidine + Orthophosphate (R01664, EC 3.1.3.89). Catalysed by 5'-deoxynucleotidase: yfbR.
dCMP <=> dCDP. ATP + dCMP <=> ADP + dCDP (R01665, EC 2.7.4.25). Catalysed by CMP/dCMP kinase: cmk.
dCTP => dUTP. dCTP + H2O <=> dUTP + Ammonia (R02325, EC 3.5.4.13). Catalysed by dCTP deaminase: dcd (RHO15_10640).
dTMP => Thymidine. dTMP + H2O <=> Thymidine + Orthophosphate (R01569, EC 3.1.3.89). Catalysed by 5'-deoxynucleotidase: yfbR.
dTMP => Thymine. dTMP + H2O <=> Thymine + 2-Deoxy-D-ribose 1-phosphate (R12956, EC 3.2.2.10). Catalysed by pyrimidine/purine-5'-nucleotide nucleosidase: ppnN.
dTTP => dTMP. dTTP + H2O <=> dTMP + Diphosphate (R11323, EC 3.6.1.9). Catalysed by nucleoside triphosphate diphosphatase: mazG (RHO15_04525).
Adenosine <=> Adenine. Adenosine + Orthophosphate <=> Adenine + alpha-D-Ribose 1-phosphate (R01561, EC 2.4.2.1). Catalysed by purine-nucleoside/S-methyl-5'-thioadenosine phosphorylase / adenosine deaminase: pgeF.
Xanthine => Xanthosine 5'-phosphate. Xanthosine 5'-phosphate + Diphosphate <=> Xanthine + 5-Phospho-alpha-D-ribose 1-diphosphate (R02142, EC 2.4.2.22, 2.4.2.8). Catalysed by hypoxanthine phosphoribosyltransferase: hpt; xanthine phosphoribosyltransferase: gpt.
ATP => AMP. ATP + H2O <=> AMP + Diphosphate (R00087, EC 3.6.1.9). Catalysed by nucleoside triphosphate diphosphatase: mazG.
ATP => dATP. ATP + Formate <=> dATP + CO2 + H2O (R11634, EC 1.1.98.6). Catalysed by ribonucleoside-triphosphate reductase (formate): nrdD (RHO15_09310).
GTP => GMP. GTP + H2O <=> GMP + Diphosphate (R00426, EC 3.6.1.9). Catalysed by nucleoside triphosphate diphosphatase: mazG.
GTP => dGTP. GTP + Formate <=> dGTP + CO2 + H2O (R11633, EC 1.1.98.6). Catalysed by ribonucleoside-triphosphate reductase (formate): nrdD.
UTP => UMP. UTP + H2O <=> UMP + Diphosphate (R00662, EC 3.6.1.9). Catalysed by nucleoside triphosphate diphosphatase: mazG.
UTP => dUTP. UTP + Formate <=> dUTP + CO2 + H2O (R11635, EC 1.1.98.6). Catalysed by ribonucleoside-triphosphate reductase (formate): nrdD.
CTP => CMP. CTP + H2O <=> CMP + Diphosphate (R00515, EC 3.6.1.9). Catalysed by nucleoside triphosphate diphosphatase: mazG.
CTP => dCTP. CTP + Formate <=> dCTP + CO2 + H2O (R11636, EC 1.1.98.6). Catalysed by ribonucleoside-triphosphate reductase (formate): nrdD.
dIDP <=> dITP. ATP + dIDP <=> ADP + dITP (R03530, EC 2.7.4.6). Catalysed by nucleoside-diphosphate kinase: ndk.
2'-Deoxyinosine 5'-phosphate => Deoxyinosine. 2'-Deoxyinosine 5'-phosphate + H2O <=> Deoxyinosine + Orthophosphate (R12958, EC 3.1.3.89). Catalysed by 5'-deoxynucleotidase: yfbR.
IDP <=> ITP. ATP + IDP <=> ADP + ITP (R00722, EC 2.7.4.6). Catalysed by nucleoside-diphosphate kinase: ndk.
dAMP <=> dADP. ATP + dAMP <=> ADP + dADP (R01547, EC 2.7.4.3). Catalysed by adenylate kinase: adk.
dAMP => Deoxyadenosine. dAMP + H2O <=> Deoxyadenosine + Orthophosphate (R02088, EC 3.1.3.89). Catalysed by 5'-deoxynucleotidase: yfbR.

[Modules complete in this genome]
Adenine ribonucleotide biosynthesis, IMP => ADP,ATP (M00049)
Guanine ribonucleotide biosynthesis, IMP => GDP,GTP (M00050)
Pyrimidine ribonucleotide biosynthesis, UMP => UDP/UTP,CDP/CTP (M00052)
Deoxyribonucleotide biosynthesis, ADP/GDP/CDP/UDP => dATP/dGTP/dCTP/dUTP (M00053)
Pyrimidine deoxyribonucleotide biosynthesis, UDP => dTTP (M00938)
